P3_E8 (Mvgnu/glyclact): Fatty acid activation
Organism: an organism or community that the file does not name
5 reactions and 2 genes.
The model file names no subsystems; reactions are grouped by the subsystem or pathway that their identifiers have in BiGG, VMH, KEGG or MetaCyc, so a group may be only a fragment of its pathway.

1. Fatty acid  CoA ligase  hexadecanoate, EC 6.2.1.3
   ATP + CoA + Hexadecanoate (n-C16:0) → AMP + Palmitoyl-CoA (n-C16:0CoA) + Diphosphate  (cytosol)
   Genes: PINHENFL_00388 or PINHENFL_00953
   Rhea 30751, 30752; KEGG R01280; MetaNetX MNXR99153

2. Fatty acid  CoA ligase  hexadecenoate
   ATP + CoA + Hexadecenoate (n-C16:1) → AMP + Hexadecenoyl-CoA (n-C16:1CoA) + Diphosphate  (cytosol)
   Genes: PINHENFL_00953
   MetaNetX MNXR99156

3. Fatty acid  CoA ligase  octadecanoate, EC 6.2.1.3
   ATP + CoA + Octadecanoate (n-C18:0) → AMP + Diphosphate + Stearoyl-CoA (n-C18:0CoA)  (cytosol)
   Genes: PINHENFL_00953
   Rhea 33615, 33616; MetaNetX MNXR99164

4. Fatty acid  CoA ligase  octadecenoate
   ATP + CoA + Octadecenoate (n-C18:1) → AMP + Octadecenoyl-CoA (n-C18:1CoA) + Diphosphate  (cytosol)
   Genes: PINHENFL_00953
   MetaNetX MNXR99168

5. Fatty-acid--CoA ligase (octanoate), EC 6.2.1.3
   ATP + CoA + Octanoate (n-C8:0) → AMP + Octanoyl-CoA (n-C8:0CoA) + Diphosphate  (cytosol)
   Genes: PINHENFL_00388 or PINHENFL_00953
   Rhea 33631, 33632; MetaNetX MNXR99205